One subsystem of reduced_model_S10 (LewisLabUCSD/iCHO3K), a genome-scale metabolic model of an organism or community that the file does not name: 42 reactions and 59 genes.

1. pcorem3 transport
   (galnac)1 (glcnac)1 (man)1 (ser/thr)1-Phosphate [endoplasmic reticulum] → (galnac)1 (glcnac)1 (man)1 (ser/thr)1-Phosphate [Golgi apparatus]
   Genes: Sar1b or (Sar1a and Sec13 and Sec31a) or (Sec31b and Sec23a) or (Sec23b and Sec24c) or Sec24a or Sec24b or Sec24d

2. protein-O-mannose CDP-ribitoltransferase
   (galnac)1 (glcnac)1 (man)1 (ser/thr)1-Phosphate + cdp-ribitol → rbtlpgalnmser + CDP  (Golgi apparatus)
   Genes: Fktn

3. protein-O-mannose CDP-ribitoltransferase
   cdp-ribitol + rbtlpgalnmser → CDP + rbtlprbtlpgalnmser  (Golgi apparatus)
   Genes: LOC113837384

4. UDP-D-Xylose:Ribitol-5-Phosphate Beta1,4-Xylosyltransferase
   udp-d-xylose + rbtlprbtlpgalnmser → udp c9h11n2o12p2 + xylrbtlprbtlpgalnmser  (Golgi apparatus)
   Genes: Rxylt1

5. UDP-GlcNAc:BetaGal Beta-1,3-N-Acetylglucosaminyltransferase
   udp-n-acetyl-d-glucosamine + xylrbtlprbtlpgalnmser → udp c9h11n2o12p2 + nxylrbtlprbtlpgalnmser  (Golgi apparatus)
   Genes: B3gnt2 or B3gnt4 or B3gnt3

6. LARGE Xylosyl- And Glucuronyltransferase
   nxylrbtlprbtlpgalnmser + udp-d-xylose → udp c9h11n2o12p2 + alpha dystroglycan  (Golgi apparatus)
   Genes: Large1 or Large2

7. Galactosylceramide Sulfotransferase
   d-galactosyl-n-acylsphingosine + 3'-phosphoadenosine 5'-phosphosulfate; (2r,3s,4r,5r)-5-(6-amino-9h-purin-9-yl)-4-hydroxy-2-({[(sulfonatooxy)phosphinato]oxy}methyl)oxolan-3-yl phosphate → H+ + sulfatide galactocerebroside + adenosine 3',5'-bismonophosphate  (lysosome)
   Genes: Gal3st1

8. Galactosylceramidase
   h2o + d-galactosyl-n-acylsphingosine → d-glucose + n-acylsphingosine  (lysosome)
   Genes: Galc

9. Beta-Galactoside Alpha-2, 3-Sialyltransferase
   cmp-n-acetylneuraminate + gibberellin a1(1-) → H+ + cmp c9h12n3o8p + gm1b  (cytosol)
   Genes: LOC113830741 or St3gal4 or St3gal2

10. HMR 0823
   cmp-n-acetylneuraminate + gm1b → H+ + cmp c9h12n3o8p + n-acetylneuraminosyl-d-galactosyl-n-acetyl-d-galactosaminyl-(n-acetylneuraminosyl)-d-galactosyl-d-glucosylceramide dianion  (cytosol)
   Genes: St6galnac5 or St6galnac4 or St6galnac6 or St6galnac3

11. Beta-Galactosidase
   h2o + gibberellin a1(1-) → d-galactose + gibberellin a2  (cytosol)
   Genes: Lct or Glb1l or Glb1

12. Beta-N-Acetylhexosaminidase
   h2o + gibberellin a2 → n-acetyl-d-galactosamine + galactosyl glucosyl ceramide  (cytosol)
   Genes: (LOC100756663 or LOC100756951 or LOC100766960) and Hexd and Hexa

13. Lactosylceramide Alpha-2, 3-Sialyltransferase
   cmp-n-acetylneuraminate + galactosyl glucosyl ceramide → H+ + cmp c9h12n3o8p + alpha-n-acetylneuraminosyl-(2->3)-beta-d-galactosyl-(1->4)-beta-d-glucosylceramide(1-); gm3  (cytosol)
   Genes: St3gal5

14. Exo-Alpha-Sialidase
   h2o + alpha-n-acetylneuraminosyl-(2->3)-beta-d-galactosyl-(1->4)-beta-d-glucosylceramide(1-); gm3 → n-acetylneuraminate + galactosyl glucosyl ceramide  (cytosol)
   Genes: Neu2 or Neu3 or Neu4 or Neu1

15. GapFill-R04018
   n-acetylneuraminate + d-galactosyl-n-acylsphingosine ⇌ h2o + gm4-pool  (cytosol)
   Genes: Neu3 or Neu2 or Neu1 or Neu4

16. Lactosylceramide 1, 3-N-Acetyl-Beta-D-Glucosaminyltransferase
   udp-n-acetyl-d-glucosamine + galactosyl glucosyl ceramide → H+ + udp c9h11n2o12p2 + lactotriaosylceramide  (cytosol)
   Genes: B3gnt5

17. HMR 0875
   udpgalactose + lactotriaosylceramide → H+ + udp c9h11n2o12p2 + paragloboside  (cytosol)
   Genes: B4galt1 or B4galt2 or B4galt4 or B4galt3

18. N-Acetyllactosaminide Beta-1, 3-N-Acetylglucosaminyltransferase
   udp-n-acetyl-d-glucosamine + paragloboside → H+ + udp c9h11n2o12p2 + nlc5cer  (cytosol)
   Genes: B3gnt2 or B4gat1 or B3gnt4 or B3gnt3

19. HMR 0890
   udpgalactose + nlc5cer → H+ + udp c9h11n2o12p2 + nLc6Cer  (cytosol)
   Genes: B4galt1 or B4galt2 or B4galt4 or B4galt3

20. HMR_0898
   gdp-l-fucose + nLc6Cer → H+ + gdp c10h12n5o11p2 + vi2fuc-nlc6  (cytosol)
   Genes: Fut1 or LOC113836307

21. Fucosylgalactoside 3-Alpha-Galactosyltransferase
   udpgalactose + vi2fuc-nlc6 → H+ + udp c9h11n2o12p2 + (gal)4 (glc)1 (glcnac)2 (lfuc)1 (cer)1 (14)  (cytosol)
   Genes: Abo or Abo

22. Alpha-N-Acetylneuraminate Alpha-2, 8-Sialyltransferase
   cmp-n-acetylneuraminate + alpha-n-acetylneuraminosyl-(2->3)-beta-d-galactosyl-(1->4)-beta-d-glucosylceramide(1-); gm3 → H+ + cmp c9h12n3o8p + gd3  (cytosol)
   Genes: St8sia1

23. Alpha-N-Acetylneuraminate Alpha-2, 8-Sialyltransferase
   cmp-n-acetylneuraminate + gd3 → H+ + cmp c9h12n3o8p + gt3  (cytosol)
   Genes: St8sia5 or St8sia1

24. Lactosylceramide Alpha-2, 3-Sialyltransferase
   cmp-n-acetylneuraminate + gibberellin a2 → H+ + cmp c9h12n3o8p + n-acetyl-beta-d-galactosaminyl-(1->4)-[alpha-n-acetylneuraminosyl-(2->3)]-beta-d-galactosyl-beta-d-glucosyl-(1<->1)-ceramide anion  (cytosol)
   Genes: LOC113836690 or St3gal5

25. Beta-N-Acetylhexosaminidase
   h2o + n-acetyl-beta-d-galactosaminyl-(1->4)-[alpha-n-acetylneuraminosyl-(2->3)]-beta-d-galactosyl-beta-d-glucosyl-(1<->1)-ceramide anion → n-acetyl-d-galactosamine + alpha-n-acetylneuraminosyl-(2->3)-beta-d-galactosyl-(1->4)-beta-d-glucosylceramide(1-); gm3  (cytosol)
   Genes: LOC100756663 or LOC100756951 or LOC100766960 or Hexd or Hexa

26. Lactosylceramide Alpha-2, 3-Sialyltransferase
   cmp-n-acetylneuraminate + gibberellin a1(1-) → H+ + cmp c9h12n3o8p + ganglioside gm1  (cytosol)
   Genes: St3gal5

27. Beta-Galactosidase
   h2o + ganglioside gm1 → d-galactose + n-acetyl-beta-d-galactosaminyl-(1->4)-[alpha-n-acetylneuraminosyl-(2->3)]-beta-d-galactosyl-beta-d-glucosyl-(1<->1)-ceramide anion  (cytosol)
   Genes: Lct or Glb1l or Glb1

28. Beta-Galactoside Alpha-2, 3-Sialyltransferase
   cmp-n-acetylneuraminate + ganglioside gm1 → H+ + cmp c9h12n3o8p + n-acetylneuraminosyl-d-galactosyl-n-acetyl-d-galactosaminyl-(n-acetylneuraminosyl)-d-galactosyl-d-glucosylceramide dianion  (cytosol)
   Genes: LOC113830741 or St3gal4 or St3gal2

29. Beta-Galactoside Alpha-2, 3-Sialyltransferase
   cmp-n-acetylneuraminate + gd1b → H+ + cmp c9h12n3o8p + gt1b  (cytosol)
   Genes: LOC113830741 or St3gal4 or St3gal2

30. Alpha-N-Acetylneuraminate Alpha-2, 8-Sialyltransferase
   cmp-n-acetylneuraminate + gt1a → H+ + cmp c9h12n3o8p + gq1b  (cytosol)
   Genes: St8sia1

31. Exo-Alpha-Sialidase
   h2o + gq1b → n-acetylneuraminate + gt1b  (cytosol)
   Genes: Neu2 or Neu3 or Neu1

32. RE2677
   n-acylsphingosine + udpgalactose → H+ + udp c9h11n2o12p2 + d-galactosyl-n-acylsphingosine  (cytosol)

33. RE2677
   udpgalactose + n-acylsphingosine → H+ + udp c9h11n2o12p2 + d-galactosyl-n-acylsphingosine  (Golgi apparatus)
   Genes: LOC100757466

34. Alpha-Galactosidase
   h2o + trihexosyl ceramide → d-galactose + galactosyl glucosyl ceramide  (cytosol)
   Genes: Gla

35. Globotriaosylceramide 3-Beta-N-Acetylgalactosaminyltransferase
   trihexosyl ceramide + udp-n-acetyl-d-galactosamine → H+ + udp c9h11n2o12p2 + globoside  (cytosol)
   Genes: B3galnt1

36. Beta-N-Acetylhexosaminidase
   h2o + globoside → n-acetyl-d-galactosamine + trihexosyl ceramide  (cytosol)
   Genes: LOC100756663 or LOC100756951 or LOC100766960 or Hexd or Hexa

37. Globoside Alpha-N-Acetylgalactosaminyltransferase
   globoside + udp-n-acetyl-d-galactosamine → H+ + udp c9h11n2o12p2 + n-acetyl-d-galactosaminyl-n-acetyl-d-galactosaminyl-1,3-d-galactosyl-1,4-d-galactosyl-1,4-d-glucosylceramide  (cytosol)
   Genes: Gbgt1

38. Alpha-N-Acetylgalactosaminidase
   h2o + n-acetyl-d-galactosaminyl-n-acetyl-d-galactosaminyl-1,3-d-galactosyl-1,4-d-galactosyl-1,4-d-glucosylceramide → n-acetyl-d-galactosamine + globoside  (cytosol)
   Genes: Naga

39. Globotriaosylceramide 3-Beta-N-Acetylgalactosaminyltransferase
   udp-n-acetyl-d-galactosamine + trihexosyl ceramide → H+ + udp c9h11n2o12p2 + globoside  (lysosome)
   Genes: B3galnt1

40. Beta-N-Acetylhexosaminidase
   h2o + globoside → n-acetyl-d-galactosamine + trihexosyl ceramide  (lysosome)
   Genes: LOC100756663 or LOC100756951 or LOC100766960 or Hexd or Hexa

41. HMR 0835
   gm2a + n-acetyl-beta-d-galactosaminyl-(1->4)-[alpha-n-acetylneuraminosyl-(2->3)]-beta-d-galactosyl-beta-d-glucosyl-(1<->1)-ceramide anion → gm2a:gm2-ganglioside  (lysosome)
   Genes: Gm2a

42. Beta-N-Acetylhexosaminidase
   h2o + gm2a:gm2-ganglioside → gm2a + n-acetyl-d-galactosamine + alpha-n-acetylneuraminosyl-(2->3)-beta-d-galactosyl-(1->4)-beta-d-glucosylceramide(1-); gm3  (lysosome)
   Genes: LOC100756663 or LOC100756951 or LOC100766960 or Hexd or Hexa

Subsystem: GLYCOSPHINGOLIPID METABOLISM